Model Exported from COBRA Toolbox (pwendering/COMMIT), a genome-scale metabolic model of an organism or community that the file does not name: subsystems with one or two reactions
The model file names no subsystems; reactions are grouped by the subsystem or pathway that their identifiers have in BiGG, VMH, KEGG or MetaCyc, so a group may be only a fragment of its pathway.

- Coenzyme A + ATP + 3-Methylbutanoic acid -> Diphosphate + AMP + Isovaleryl-CoA in the cytosol. RXN-18446_c, encoded by Soil796|Soil796.peg.1857.
Subsystem: lupulone and humulone biosynthesis

- Decanoyl ACP + O2 -> Hydrogen peroxide + a (2E)-dec-2-enoyl-[acp] in the cytosol. RXN-18461_c, encoded by Soil796|Soil796.peg.1752.
Subsystem: (5Z)-dodecenoate biosynthesis II

- Coenzyme A + ATP + Butyrate -> Diphosphate + AMP + Butanoyl-CoA in the cytosol. Butanoate:CoA ligase (AMP-forming), encoded by Soil796|Soil796.peg.1561.
Subsystem: Butanoate metabolism

- H+ + phylloquinone + NAD(P)H -> phylloquinol + NAD(P)+ in the cytosol. RXN-19671_c, encoded by Soil796|Soil796.peg.1909.
Subsystem: vitamin K-epoxide cycle

- trans-cinnamate + a reduced electron-transfer flavoprotein -> H+ + 3-phenylpropanoate + an oxidized electron-transfer flavoprotein in the cytosol. RXN-19882_c, encoded by Soil796|Soil796.peg.4775.
Subsystem: L-phenylalanine degradation VI (Stickland reaction)

- CoB-CoM heterodisulfide + 2 Formate + 4 Oxidized ferredoxin -> 2 CO2 + coenzyme M + coenzyme B + 4 Reduced ferredoxin in the cytosol. RXN-18529_c, encoded by Soil796|Soil796.peg.15.
Subsystem: coenzyme B/coenzyme M regeneration V (formate-dependent)

- Nicotinamide adenine dinucleotide - reduced + 2,3,5,6-tetrachloro-1,4-benzoquinone -> H+ + 2,3,5,6-tetrachlorohydroquinone + Nicotinamide adenine dinucleotide in the cytosol. RXN-18404_c, encoded by Soil796|Soil796.peg.221.
Subsystem: pentachlorophenol degradation

- L-Lactate + O2 -> CO2 + H2O + Acetate in the cytosol. (S)-Lactate:oxygen 2-oxidoreductase(decarboxylating), encoded by Soil796|Soil796.peg.3900 or Soil796|Soil796.peg.2396.
Subsystem: Pyruvate metabolism

- H2O + L-Aspartate 4-semialdehyde + Nicotinamide adenine dinucleotide -> 2 H+ + Nicotinamide adenine dinucleotide - reduced + L-Aspartate in the cytosol. L-Aspartate-4-semialdehyde:NAD+ oxidoreductase, encoded by Soil796|Soil796.peg.4367.
Subsystem: ectoine degradation